One subsystem of AGORA2 Klebsiella pneumoniae subsp pneumoniae KPNIH2, a genome-scale metabolic model of Klebsiella pneumoniae subsp pneumoniae KPNIH2, version 2.01: 15 reactions and 27 genes.
Reactions are grouped by the subsystem they have in other AGORA2 strains.

1. Acetyl-CoA:acetoacetyl-CoA transferase, reversible, EC 2.8.3.8
   Acetoacetyl-CoA + Acetate <=> Acetoacetate + Acetyl-CoA  (cytoplasm)
   Genes: KPNIH2_RS15475 and KPNIH2_RS15475
   MetaNetX MNXR340

2. (R)-3-Hydroxybutanoate:NAD+ oxidoreductase, EC 1.1.1.30
   (R)-3-hydroxybutyrate + Nicotinamide adenine dinucleotide <=> Acetoacetate + proton + Nicotinamide adenine dinucleotide - reduced  (cytoplasm)
   Genes: KPNIH2_RS14955 or KPNIH2_RS06715 or WP_002908202.1
   MetaNetX MNXR943

3. acetoin dehydrogenase complex, EC 2.3.1.190
   (R)-Acetoin + Coenzyme A + Nicotinamide adenine dinucleotide <=> Acetaldehyde + Acetyl-CoA + proton + Nicotinamide adenine dinucleotide - reduced  (cytoplasm)
   Genes: KPNIH2_RS06405 and KPNIH2_RS06395 and KPNIH2_RS06400 and unknown gene
   MetaNetX MNXR9077

4. Acetyl-CoA:butyrate-CoA transferase, reversible, EC 2.8.3.8
   Acetate + Butanoyl-CoA <=> Acetyl-CoA + Butyrate  (cytoplasm)
   Genes: KPNIH2_RS15475 and KPNIH2_RS15475
   MetaNetX MNXR980

5. acetolactate decarboxylase, EC 4.1.1.5
   (S)-2-Acetolactate + proton => (R)-Acetoin + Carbon dioxide  (cytoplasm)
   Genes: WP_002908205.1 or KPNIH2_RS06705
   MetaNetX MNXR79588

6. R R butanediol dehydrogenase, EC 1.1.1.4
   R R 2 3 Butanediol + Nicotinamide adenine dinucleotide <=> (R)-Acetoin + proton + Nicotinamide adenine dinucleotide - reduced  (cytoplasm)
   Genes: KPNIH2_RS06695
   MetaNetX MNXR79587

7. Glutaconyl-1-CoA carboxy-lyase
   Glutaconoyl-CoA <=> crotonoyl-CoA(4-) + Carbon dioxide  (cytoplasm)
   Genes: WP_004159719.1

8. acyl-CoA dehydrogenase (butanoyl-CoA), EC 1.3.8.1
   crotonoyl-CoA(4-) + proton + Nicotinamide adenine dinucleotide - reduced <=> Butanoyl-CoA + Nicotinamide adenine dinucleotide  (cytoplasm)
   Genes: KPNIH2_RS17175 or KPNIH2_RS06585
   MetaNetX MNXR410

9. acyl-CoA dehydrogenase (butanoyl-CoA)
   Butanoyl-CoA + Flavin adenine dinucleotide oxidized => crotonoyl-CoA(4-) + Flavin adenine dinucleotide reduced  (cytoplasm)
   Genes: WP_004152018.1 or WP_004151338.1 or KPNIH2_RS22375 or KPNIH2_RS22385

10. glutaryl-CoA dehydrogenase, EC 1.3.8.6
   Flavin adenine dinucleotide oxidized + glutaryl-CoA(5-) + proton => crotonoyl-CoA(4-) + Carbon dioxide + Flavin adenine dinucleotide reduced  (cytoplasm)
   MetaNetX MNXR83034

11. malate decarboxylating oxidoreductase (decarboxylating), EC 1.1.1.83
   D-Malate + Nicotinamide adenine dinucleotide => Carbon dioxide + Nicotinamide adenine dinucleotide - reduced + Pyruvate  (cytoplasm)
   Genes: (KPNIH2_RS21680 or KPNIH2_RS08640) and (KPNIH2_RS08640 or KPNIH2_RS21680)
   MetaNetX MNXR3382

12. acetoacetyl-CoA reductase reversible
   Acetoacetyl-CoA + proton + Nicotinamide adenine dinucleotide phosphate - reduced => (S)-3-hydroxybutanoyl-CoA(4-) + Nicotinamide adenine dinucleotide phosphate  (cytoplasm)
   Genes: WP_004151181.1 or KPNIH2_RS06725 or KPNIH2_RS06725 or WP_004151181.1

13. (S)-3-Hydroxybutanoyl-coa[c] 3-epimerase, EC 5.1.2.3
   (S)-3-hydroxybutanoyl-CoA(4-) <=> (R)-3-hydroxybutanoyl-CoA(4-)  (cytoplasm)
   Genes: KPNIH2_RS26745 or KPNIH2_RS05630 or KPNIH2_RS05630 or KPNIH2_RS26745
   MetaNetX MNXR6494

14. succinate-semialdehyde dehydrogenase (NAD), reversible, EC 1.2.1.16, 1.2.1.24
   Water + Nicotinamide adenine dinucleotide + Succinic semialdehyde <=> 2 proton + Nicotinamide adenine dinucleotide - reduced + Succinate  (cytoplasm)
   Genes: KPNIH2_RS02670 or KPNIH2_RS15155 or WP_004146794.1
   MetaNetX MNXR4909

15. succinate-semialdehyde dehydrogenase (NADP), reversible, EC 1.2.1.16
   Water + Nicotinamide adenine dinucleotide phosphate + Succinic semialdehyde <=> 2 proton + Nicotinamide adenine dinucleotide phosphate - reduced + Succinate  (cytoplasm)
   Genes: KPNIH2_RS06475
   MetaNetX MNXR4910

Genes: KPNIH2_RS26745, KPNIH2_RS05630, KPNIH2_RS15475, WP_002908205.1, KPNIH2_RS06705, KPNIH2_RS17175, KPNIH2_RS06585, WP_004152018.1, WP_004151338.1, KPNIH2_RS22375, KPNIH2_RS22385, KPNIH2_RS06405, KPNIH2_RS06395, KPNIH2_RS06400, KPNIH2_RS14955, KPNIH2_RS06715, WP_002908202.1, KPNIH2_RS06695, WP_004159719.1, KPNIH2_RS21680, KPNIH2_RS08640, WP_004151181.1, KPNIH2_RS06725, KPNIH2_RS02670, KPNIH2_RS15155, WP_004146794.1, KPNIH2_RS06475

Subsystem: Butanoate metabolism